One subsystem of iCN718 strain model 980514.3, a genome-scale metabolic model of Acinetobacter baumannii strain 980514.3: 15 reactions and 39 genes.

reaction | equation | compartment | EC | gene rule | PMID
Butanol synthase | Butanal C4H8O + H+ + NADH <-> 1-Butanol + NAD+ | cytosol | 1.1.1, 1.1.1.- | ABAYE0043 or ABAYE0109 or ABAYE0479 or ABAYE2589 or ABAYE2607 or ABAYE2613 or ABAYE2845 or ABAYE3187 or ABAYE3378 | -
Aminobutyraldehyde dehydrogenase | 4-Aminobutanal + H2O + NAD+ -> 4-Aminobutanoate + 2 H+ + NADH | cytosol | 1.2.1.-, 1.2.1.19, 1.2.1.3 | ABAYE1028 or ABAYE1460 or ABAYE2333 or ABAYE2837 | -
4-aminobutyrate transaminase | 4-Aminobutanoate + 2-Oxoglutarate <-> L-Glutamate + Succinic semialdehyde | cytosol | 2.6.1.19 | ABAYE0209 | -
Succinate-semialdehyde dehydrogenase (NAD) | H2O + NAD+ + Succinic semialdehyde -> 2 H+ + NADH + Succinate | cytosol | 1.2.1.16, 1.2.1.24 | gabD or gabD or gabD | -
3-oxoacid CoA-transferase (Succinyl-CoA: acetoacetate) | Acetoacetate + Succinyl-CoA <-> Acetoacetyl-CoA + Succinate | cytosol | 2.8.3.5 | ABAYE1913 and ABAYE1914 | -
3-hydroxyacyl-CoA dehydrogenase (acetoacetyl-CoA) | Acetoacetyl-CoA + H+ + NADH <-> (S)-3-Hydroxybutanoyl-CoA + NAD+ | cytosol | 1.1.1.35 | ABAYE1411 or ABAYE2460 or ABAYE3470 | -
3-Hydroxybutanoyl-CoA:NADP+ oxidoreductase | Acetoacetyl-CoA + H+ + NADPH <-> (S)-3-Hydroxybutanoyl-CoA + NADP+ | cytosol | 1.1.1.157, 1.1.1.35 | ABAYE2306 or ABAYE2368 | -
3 hydroxyacyl CoA dehydratase  3 hydroxybutanoyl CoA | (S)-3-Hydroxybutanoyl-CoA <-> (R)-3-Hydroxybutyryl-CoA | cytosol | - | ABAYE0628 or ABAYE3470 | -
Succinate-semialdehyde dehydrogenase (NADP) | H2O + NADP+ + Succinic semialdehyde -> 2 H+ + NADPH + Succinate | cytosol | 1.2.1.16, 1.2.1.79 | gabD or gabD or gabD | -
3-HYDROXYBUTYRATE-DEHYDROGENASE-RXN | (R)-3-Hydroxybutanoate + NAD+ <-> Acetoacetate + H+ + NADH | cytosol | 1.1.1.30 | ABAYE1909 | -
R R  butanediol dehydrogenase | R R 2 3 Butanediol C4H10O2 + NAD+ <-> R Acetoin C4H8O2 + H+ + NADH | cytosol | 1.1.1.4 | ABAYE1943 | -
Acetoin dehydrogenase | R Acetoin C4H8O2 + NAD+ -> Diacetyl C4H6O2 + H+ + NADH | cytosol | 1.1.1.303 | ABAYE1944 | -
Acetoin dehydrogenase | R Acetoin C4H8O2 + NADP+ -> Diacetyl C4H6O2 + H+ + NADPH | cytosol | - | ABAYE1944 | -
Malate decarboxylating oxidoreductase (decarboxylating) | D-Malate + NAD+ -> CO2 + NADH + Pyruvate | cytosol | 1.1.1.83 | ABAYE2964 | -
HMGL_2 | Hydroxymethylglutaryl CoA C27H39N7O20P3S -> Acetoacetate + Acetyl-CoA + H+ | cytosol | - | ABAYE0482 or ABAYE0915 or ABAYE2065 or ABAYE2290 or ABAYE2304 or ABAYE2311 or ABAYE2369 or ABAYE2370 or ABAYE2852 or ABAYE3186 or ABAYE3470 or ABAYE3763 or ABAYE3764 | -

Subsystem: Butanoate metabolism